Biosynthesis of nucleotide sugars - Kineothrix sp. MB12-C1
KEGG pathway kib01250
Organism: Kineothrix sp. MB12-C1 (Prokaryotes > Bacteria > Clostridia > Kineothrix)
Derived from the reference map by orthology, which does not show that the pathway is active here.
Only part of this genome's gene assignments is listed here.
Class: Pathway map

UDP-MurNAc biosynthesis, Fru-6P => UDP-MurNAc (module M00995, complete in this genome)
1) D-Fructose 6-phosphate => D-Glucosamine 6-phosphate. L-Glutamine + D-Fructose 6-phosphate <=> L-Glutamate + D-Glucosamine 6-phosphate (R00768, EC 2.6.1.16). Catalysed by glutamine---fructose-6-phosphate transaminase (isomerizing): glmS (RBB56_06755).
2) D-Glucosamine 6-phosphate => alpha-D-Glucosamine 1-phosphate. alpha-D-Glucosamine 1-phosphate <=> D-Glucosamine 6-phosphate (R02060, EC 5.4.2.10). Catalysed by phosphoglucosamine mutase: glmM (RBB56_12110).
3) alpha-D-Glucosamine 1-phosphate => N-Acetyl-alpha-D-glucosamine 1-phosphate. Acetyl-CoA + alpha-D-Glucosamine 1-phosphate <=> CoA + N-Acetyl-alpha-D-glucosamine 1-phosphate (R05332, EC 2.3.1.157). Catalysed by bifunctional UDP-N-acetylglucosamine pyrophosphorylase / glucosamine-1-phosphate N-acetyltransferase: RBB56_00900.
4) N-Acetyl-alpha-D-glucosamine 1-phosphate => UDP-N-acetyl-alpha-D-glucosamine. UTP + N-Acetyl-alpha-D-glucosamine 1-phosphate <=> Diphosphate + UDP-N-acetyl-alpha-D-glucosamine (R00416, EC 2.7.7.23). Catalysed by bifunctional UDP-N-acetylglucosamine pyrophosphorylase / glucosamine-1-phosphate N-acetyltransferase: RBB56_00900.
5) UDP-N-acetyl-alpha-D-glucosamine => UDP-N-acetyl-3-(1-carboxyvinyl)-D-glucosamine. Phosphoenolpyruvate + UDP-N-acetyl-alpha-D-glucosamine <=> UDP-N-acetyl-3-(1-carboxyvinyl)-D-glucosamine + Orthophosphate (R00660, EC 2.5.1.7). Catalysed by UDP-N-acetylglucosamine 1-carboxyvinyltransferase: RBB56_06770, murA (RBB56_15455).
6) UDP-N-acetyl-3-(1-carboxyvinyl)-D-glucosamine => UDP-N-acetylmuramate. UDP-N-acetylmuramate + NAD+ <=> UDP-N-acetyl-3-(1-carboxyvinyl)-D-glucosamine + NADH + H+ (R03191, EC 1.3.1.98). Catalysed by UDP-N-acetylmuramate dehydrogenase: murB (RBB56_11540). Alternatively: UDP-N-acetylmuramate + NADP+ <=> UDP-N-acetyl-3-(1-carboxyvinyl)-D-glucosamine + NADPH + H+ (R03192, EC 1.3.1.98). Catalysed by UDP-N-acetylmuramate dehydrogenase: murB.

dTDP-L-Rha biosynthesis, Glc-1P => dTDP-L-Rha (module M00793, complete in this genome)
1) D-Glucose 1-phosphate => dTDP-glucose. dTTP + D-Glucose 1-phosphate <=> Diphosphate + dTDP-glucose (R02328, EC 2.7.7.24). Catalysed by glucose-1-phosphate thymidylyltransferase: rfbA (RBB56_12910).
2) dTDP-glucose => dTDP-4-oxo-6-deoxy-D-glucose. dTDP-glucose <=> dTDP-4-oxo-6-deoxy-D-glucose + H2O (R06513, EC 4.2.1.46). Catalysed by dTDP-glucose 4,6-dehydratase: rfbB (RBB56_12905).
3) dTDP-4-oxo-6-deoxy-D-glucose <=> dTDP-4-dehydro-beta-L-rhamnose (R06514, EC 5.1.3.13). Catalysed by dTDP-4-dehydrorhamnose 3,5-epimerase: rfbC (RBB56_12920), rfbC (RBB56_15585).
4) dTDP-4-dehydro-beta-L-rhamnose => dTDP-L-rhamnose. dTDP-L-rhamnose + NADP+ <=> dTDP-4-dehydro-beta-L-rhamnose + NADPH + H+ (R02777, EC 1.1.1.133). Catalysed by dTDP-4-dehydrorhamnose reductase: RBB56_03535, rfbD (RBB56_12140).

UDP-GalNAcA biosynthesis, UDP-GlcNAc => UDP-GalNAcA (module M01036, complete in this genome)
1) UDP-N-acetyl-alpha-D-glucosamine => UDP-N-acetyl-2-amino-2-deoxy-D-glucuronate. UDP-N-acetyl-alpha-D-glucosamine + 2 NAD+ + H2O <=> UDP-N-acetyl-2-amino-2-deoxy-D-glucuronate + 2 NADH + 2 H+ (R00421, EC 1.1.1.136). Catalysed by UDP-N-acetyl-D-glucosamine/UDP-N-acetyl-D-galactosamine dehydrogenase: RBB56_12345.
2) UDP-N-acetyl-2-amino-2-deoxy-D-glucuronate <=> UDP-N-acetyl-D-galactosaminuronic acid (R08706, EC 5.1.3.45). Catalysed by UDP-N-acetylglucosamine/UDP-N-acetyl-alpha-D-glucosaminouronate 4-epimerase: RBB56_12355.
3) From the substrate of step 1: UDP-N-acetyl-alpha-D-glucosamine <=> UDP-N-acetyl-D-galactosamine (R00418, EC 5.1.3.7). Catalysed by UDP-N-acetylglucosamine/UDP-N-acetyl-alpha-D-glucosaminouronate 4-epimerase: RBB56_12355.
4) UDP-N-acetyl-D-galactosamine => UDP-N-acetyl-D-galactosaminuronic acid. UDP-N-acetyl-D-galactosamine + 2 NAD+ + H2O <=> UDP-N-acetyl-D-galactosaminuronic acid + 2 NADH + 2 H+ (R06894, EC 1.1.1.-). Catalysed by UDP-N-acetyl-D-glucosamine/UDP-N-acetyl-D-galactosamine dehydrogenase: RBB56_12345.

GDP-D-Rha biosynthesis, GDP-Man => GDP-D-Rha (module M01018, complete in this genome)
1) GDP-mannose => GDP-4-dehydro-6-deoxy-D-mannose. GDP-mannose <=> GDP-4-dehydro-6-deoxy-D-mannose + H2O (R00888, EC 4.2.1.47). Catalysed by GDPmannose 4,6-dehydratase: gmd (RBB56_12650).
2) GDP-4-dehydro-6-deoxy-D-mannose => GDP-6-deoxy-D-mannose. GDP-6-deoxy-D-mannose + NAD+ <=> GDP-4-dehydro-6-deoxy-D-mannose + NADH + H+ (R03397, EC 1.1.1.281). Catalysed by GDP-4-dehydro-6-deoxy-D-mannose reductase: RBB56_12655, RBB56_12735. Alternatively: GDP-6-deoxy-D-mannose + NADP+ <=> GDP-4-dehydro-6-deoxy-D-mannose + NADPH + H+ (R03399, EC 1.1.1.281). Catalysed by GDP-4-dehydro-6-deoxy-D-mannose reductase: RBB56_12655, RBB56_12735.

UDP-Gal biosynthesis, Gal => UDP-Gal (module M00554, complete in this genome)
1) alpha-D-Galactose => alpha-D-Galactose 1-phosphate. ATP + alpha-D-Galactose <=> ADP + alpha-D-Galactose 1-phosphate (R01092, EC 2.7.1.6). Catalysed by galactokinase: RBB56_10750.
2) alpha-D-Galactose 1-phosphate => UDP-alpha-D-galactose. UDP-glucose + alpha-D-Galactose 1-phosphate <=> D-Glucose 1-phosphate + UDP-alpha-D-galactose (R00955, EC 2.7.7.12). Catalysed by UDPglucose--hexose-1-phosphate uridylyltransferase: galT (RBB56_10755).

UDP-GlcA/GalA biosynthesis, UDP-Glc => UDP-GlcA => UDP-GalA (module M00999, complete in this genome)
1) UDP-glucose => UDP-glucuronate. UDP-glucose + H2O + 2 NAD+ <=> UDP-glucuronate + 2 NADH + 2 H+ (R00286, EC 1.1.1.22). Catalysed by UDPglucose 6-dehydrogenase: RBB56_12565, RBB56_15550.
2) UDP-glucuronate <=> UDP-D-galacturonate (R01385, EC 5.1.3.6). Catalysed by UDP-glucuronate 4-epimerase: RBB56_12745.

UDP-Galf biosynthesis, UDP-Glc => UDP-Galf (module M01004, complete in this genome)
1) UDP-glucose <=> UDP-alpha-D-galactose (R00291, EC 5.1.3.2). Catalysed by UDP-glucose 4-epimerase: galE (RBB56_06820).
2) UDP-alpha-D-galactose <=> UDP-alpha-D-galactofuranose (R00505, EC 5.4.99.9). Catalysed by UDP-galactopyranose mutase: glf (RBB56_06230).

CMP-Pse5Ac7Ac biosynthesis, UDP-GlcNAc => CMP-Pse5Ac7Ac (module M01007, partly present)
1) UDP-N-acetyl-alpha-D-glucosamine => UDP-2-acetamido-2,6-dideoxy-beta-L-arabino-hexos-4-ulose. UDP-N-acetyl-alpha-D-glucosamine <=> UDP-2-acetamido-2,6-dideoxy-beta-L-arabino-hexos-4-ulose + H2O (R09697, EC 4.2.1.115). Catalysed by UDP-N-acetylglucosamine 4,6-dehydratase: pseB (RBB56_12230).
2) UDP-2-acetamido-2,6-dideoxy-beta-L-arabino-hexos-4-ulose => UDP-4-amino-4,6-dideoxy-N-acetyl-beta-L-altrosamine. Reaction R09825.
3) UDP-4-amino-4,6-dideoxy-N-acetyl-beta-L-altrosamine => UDP-2,4-bis(acetamido)-2,4,6-trideoxy-beta-L-altropyranose. Reaction R09842.
4) UDP-2,4-bis(acetamido)-2,4,6-trideoxy-beta-L-altropyranose => 2,4-Bis(acetamido)-2,4,6-trideoxy-beta-L-altropyranose. Reaction R09834.
5) 2,4-Bis(acetamido)-2,4,6-trideoxy-beta-L-altropyranose => Pseudaminic acid. 2,4-Bis(acetamido)-2,4,6-trideoxy-beta-L-altropyranose + Phosphoenolpyruvate + H2O <=> Pseudaminic acid + Orthophosphate (R09841, EC 2.5.1.97). Catalysed by pseudaminic acid synthase: pseI (RBB56_12260).
6) Pseudaminic acid => CMP-pseudaminic acid. Pseudaminic acid + CTP <=> CMP-pseudaminic acid + Diphosphate (R09843, EC 2.7.7.81). Catalysed by pseudaminic acid cytidylyltransferase: pseF (RBB56_12255).

UDP-Glc biosynthesis, Glc => UDP-Glc (module M00549, partly present)
1) alpha-D-Glucose => alpha-D-Glucose 6-phosphate. ATP + alpha-D-Glucose <=> ADP + alpha-D-Glucose 6-phosphate (R01786, EC 2.7.1.2). Catalysed by glucokinase: RBB56_11535.
2) alpha-D-Glucose 6-phosphate => D-Glucose 1-phosphate. D-Glucose 1-phosphate <=> alpha-D-Glucose 6-phosphate (R00959, EC 5.4.2.2). Catalysed by phosphoglucomutase: RBB56_12950.
3) D-Glucose 1-phosphate => UDP-glucose. Reaction R00289.

Further reactions
* D-Mannose 1-phosphate => GDP-mannose. GTP + D-Mannose 1-phosphate <=> Diphosphate + GDP-mannose (R00885, EC 2.7.7.13). Catalysed by mannose-1-phosphate guanylyltransferase: RBB56_12165, RBB56_12665.
* dTDP-4-oxo-6-deoxy-D-glucose => dTDP-4-amino-4,6-dideoxy-D-galactose. dTDP-4-amino-4,6-dideoxy-D-galactose + 2-Oxoglutarate <=> dTDP-4-oxo-6-deoxy-D-glucose + L-Glutamate (R04438, EC 2.6.1.59). Catalysed by dTDP-4-amino-4,6-dideoxygalactose transaminase: rffA (RBB56_12295).
* GDP-4-dehydro-6-deoxy-D-mannose => GDP-L-fucose. GDP-L-fucose + NADP+ <=> GDP-4-dehydro-6-deoxy-D-mannose + NADPH + H+ (R05692, EC 1.1.1.271). Catalysed by GDP-L-fucose synthase: RBB56_12160.
* UDP-N-acetyl-alpha-D-glucosamine <=> UDP-N-acetyl-D-mannosamine (R00420, EC 5.1.3.14). Catalysed by UDP-N-acetylglucosamine 2-epimerase (non-hydrolysing): wecB (RBB56_05580).
* D-Glucose 1-phosphate => ADP-glucose. ATP + D-Glucose 1-phosphate <=> Diphosphate + ADP-glucose (R00948, EC 2.7.7.27). Catalysed by glucose-1-phosphate adenylyltransferase: glgD (RBB56_07505), RBB56_07510.
* alpha-D-Glucose 6-phosphate <=> D-Fructose 6-phosphate (R13199, EC 5.3.1.9). Catalysed by glucose-6-phosphate isomerase: RBB56_09630.
* UDP-L-arabinose <=> UDP-L-arabinofuranose (R09009, EC 5.4.99.9). Catalysed by UDP-galactopyranose mutase: glf.
* D-Fructose => D-Fructose 6-phosphate. ATP + D-Fructose <=> ADP + D-Fructose 6-phosphate (R00760, EC 2.7.1.4). Catalysed by fructokinase: RBB56_09455.

Modules complete in this genome
* UDP-Gal biosynthesis, Gal => UDP-Gal (M00554)
* dTDP-L-Rha biosynthesis, Glc-1P => dTDP-L-Rha (M00793)
* UDP-GlcNAc biosynthesis, prokaryotes, Fru-6P => UDP-GlcNAc (M00909)
* UDP-MurNAc biosynthesis, Fru-6P => UDP-MurNAc (M00995)
* GDP-L-Fuc biosynthesis, GDP-Man => GDP-L-Fuc (M01016)
* UDP-GalNAcA biosynthesis, UDP-GlcNAc => UDP-GalNAcA (M01036)
* UDP-GlcA/GalA biosynthesis, UDP-Glc => UDP-GlcA => UDP-GalA (M00999)
* UDP-Galf biosynthesis, UDP-Glc => UDP-Galf (M01004)
* GDP-D-Rha biosynthesis, GDP-Man => GDP-D-Rha (M01018)
